AGORA2 Leptotrichia hofstadii F0254: Nucleotide salvage pathway
Organism: Leptotrichia hofstadii F0254
4 reactions and 3 genes.
Reactions are grouped by the subsystem they have in other AGORA2 strains.

1. Adenine Phosphoribosyltransferase (ADPT), EC 2.4.2.7, 2.4.2.8
   Adenine + 5-Phospho-alpha-D-ribose 1-diphosphate -> AMP + Diphosphate  (cytoplasm)
   Genes: GCWU000323_RS06745

2. Guanine Phosphoribosyltransferase (GUAPRT), EC 2.4.2.22, 2.4.2.7, 2.4.2.8
   Guanine + 5-Phospho-alpha-D-ribose 1-diphosphate -> GMP + Diphosphate  (cytoplasm)
   Genes: GCWU000323_RS03965

3. Hypoxanthine Phosphoribosyltransferase (Hypoxanthine) (HXPRT), EC 2.4.2.8
   Hypoxanthine + 5-Phospho-alpha-D-ribose 1-diphosphate -> IMP + Diphosphate  (cytoplasm)
   Genes: GCWU000323_RS03965

4. uracil phosphoribosyltransferase (UPPRT), EC 2.4.2.9
   5-Phospho-alpha-D-ribose 1-diphosphate + uracil -> Diphosphate + UMP  (cytoplasm)
   Genes: unknown gene and GCWU000323_RS09805